Valine, leucine and isoleucine biosynthesis - Chlamydia trachomatis L2b/LST
KEGG pathway ctrl00290
Organism: Chlamydia trachomatis L2b/LST (Prokaryotes > Bacteria > Chlamydiota > Chlamydia)
Genes are placed on KEGG's reference pathway by orthology. The organism may not use every step.
Class: Metabolism > Amino acid metabolism

Reactions:
- 3-Methyl-2-oxobutanoic acid => L-Valine. L-Valine + H2O + NAD+ <=> 3-Methyl-2-oxobutanoic acid + Ammonia + NADH + H+ (R01434, EC 1.4.1.9). Catalysed by leucine dehydrogenase: L2BLST_00821.
- (S)-3-Methyl-2-oxopentanoic acid => L-Isoleucine. L-Isoleucine + NAD+ + H2O <=> (S)-3-Methyl-2-oxopentanoic acid + Ammonia + NADH + H+ (R02196, EC 1.4.1.9). Catalysed by leucine dehydrogenase: L2BLST_00821.
- L-Leucine <=> 4-Methyl-2-oxopentanoate. L-Leucine + H2O + NAD+ <=> 4-Methyl-2-oxopentanoate + Ammonia + NADH + H+ (R01088, EC 1.4.1.9). Catalysed by leucine dehydrogenase: L2BLST_00821.
